Aminosugar metabolism in Helicobacter pylori CPY1124
Subsystem of AGORA2 Helicobacter pylori CPY1124, a genome-scale metabolic model of Helicobacter pylori CPY1124, version 2.01. It holds 8 reactions and 11 genes.
Reactions are grouped by the subsystem they have in other AGORA2 strains.

1. Phosphoacetylglucosamine Mutase (ACGAMPM), EC 5.4.2.3
   N-acetyl-D-glucosamine 6-phosphate(2-) ⇌ N-Acetyl-D-glucosamine 1-phosphate  (cytoplasm)
   Genes: WP_001172216.1 or AYS42_RS06615

2. UDP-N-Acetylglucosamine Diphosphorylase (UAGDP), EC 2.7.7.23
   N-Acetyl-D-glucosamine 1-phosphate + H+ + UTP → Diphosphate + UDP-N-acetyl-alpha-D-glucosamine(2-)  (cytoplasm)
   Genes: 992013.3.815_5_4.peg

3. UDP-N-Acetylglucosamine 4-Epimerase (UAG4E), EC 5.1.3.7
   UDP-N-acetyl-alpha-D-glucosamine(2-) ⇌ UDP-N-acetyl-D-galactosamine(2-)  (cytoplasm)
   Genes: AYS42_RS02535 or WP_001196142.1

4. UDP-N-acetylglucosamine acyltransferase (UAGAAT), EC 2.3.1.129
   (R)-3-Hydroxytetradecanoyl-[acyl-carrier protein] + UDP-N-acetyl-alpha-D-glucosamine(2-) ⇌ acyl carrier protein + UDP-3-O-(3-hydroxytetradecanoyl)-N-acetylglucosamine  (cytoplasm)
   Genes: WP_000034088.1 or AYS42_RS00290

5. UDP-N-acetylglucosamine 1-carboxyvinyltransferase (EC 2.5.1.7) (UAGCVT_r)
   Phosphoenolpyruvate + UDP-N-acetyl-alpha-D-glucosamine(2-) ⇌ phosphate + UDP-N-acetyl-3-O-(1-carboxyvinyl)-D-glucosamine  (cytoplasm)
   Genes: AYS42_RS03710 or WP_000346502.1

6. CMP Sialic Acid Synthase (CMPSAS), EC 2.7.7.43
   N-acetylneuraminate + CTP → CMP-N-acetyl-beta-neuraminate(2-) + Diphosphate  (cytoplasm)
   Genes: AYS42_RS05560

7. UDPglucosamine 4-epimerase (G4E)
   UDP-glucosamine ⇌ UDP-galactosamine  (cytoplasm)
   Genes: WP_001196142.1 or AYS42_RS02535

8. Glutamine-Fructose-6-Phosphate Transaminase (GF6PTA), EC 2.6.1.16
   D-Fructose 6-phosphate + L-glutamine → D-Glucosamine 6-phosphate + L-glutamate  (cytoplasm)
   Genes: 992013.3.1588.peg

Genes: WP_001172216.1, AYS42_RS06615, AYS42_RS05560, WP_001196142.1, AYS42_RS02535, 992013.3.1588.peg, WP_000034088.1, AYS42_RS00290, AYS42_RS03710, WP_000346502.1, 992013.3.815_5_4.peg